heterolactic fermentation in Volvox carteri
Subsystem of Volvox_carteri_SEED_model (dengxiao01/model_contorl), a genome-scale metabolic model of Volvox carteri. It holds 3 reactions and 1 gene.
The model file names no subsystems; reactions are grouped by the subsystem or pathway that their identifiers have in BiGG, VMH, KEGG or MetaCyc, so a group may be only a fragment of its pathway.

1. rxn11040 (rxn11040_c0), EC 1.1.1.343, 1.1.1.44
   NAD + 6-Phospho-D-gluconate -> NADH + CO2 + D-Ribulose5-phosphate  (cytosol_0)
   Genes: Vocar20003897m

2. rxn11040 (rxn11040_d0), EC 1.1.1.343, 1.1.1.44
   NAD + 6-Phospho-D-gluconate -> NADH + CO2 + D-Ribulose5-phosphate  (stroma_0)
   Genes: Vocar20003897m

3. rxn11040 (rxn11040_m0), EC 1.1.1.343, 1.1.1.44
   NAD + 6-Phospho-D-gluconate -> NADH + CO2 + D-Ribulose5-phosphate  (mitochondria_0)
   Genes: Vocar20003897m